Cardiolipin Biosynthesis CL(20:4(5Z,8Z,11Z,14Z)/20:4(5Z,8Z,11Z,14Z)/22:6(4Z,7Z,10Z,13Z,16Z,19Z)/22:5(7Z,10Z,13Z,16Z,19Z)) (SMP0072155, PW073171)

Organism: Mus musculus
Category: Metabolic

Description:
Cardiolipin (CL) is an important component of the inner mitochondrial membrane where it constitutes about 20% of the total lipid composition. It is essential for the optimal function of numerous enzymes that are involved in mitochondrial energy metabolism (Wikipedia). Cardiolipin biosynthesis occurs mainly in the mitochondria, but there also exists an alternative synthesis route for CDP-diacylglycerol that takes place in the endoplasmic reticulum. This second route may supplement this pathway. All membrane-localized enzymes are coloured dark green in the image. First, dihydroxyacetone phosphate (or glycerone phosphate) from glycolysis is used by the cytosolic enzyme glycerol-3-phosphate dehydrogenase [NAD(+)] to synthesize sn-glycerol 3-phosphate. Second, the mitochondrial outer membrane enzyme glycerol-3-phosphate acyltransferase esterifies an acyl-group to the sn-1 position of sn-glycerol 3-phosphate to form 1-acyl-sn-glycerol 3-phosphate (lysophosphatidic acid or LPA). Third, the enzyme 1-acyl-sn-glycerol-3-phosphate acyltransferase converts LPA into phosphatidic acid (PA or 1,2-diacyl-sn-glycerol 3-phosphate) by esterifying an acyl-group to the sn-2 position of the glycerol backbone. PA is then transferred to the inner mitochondrial membrane to continue cardiolipin synthesis. Fourth, magnesium-dependent phosphatidate cytidylyltransferase catalyzes the conversion of PA into CDP-diacylglycerol. Fifth, CDP-diacylglycerol--glycerol-3-phosphate 3-phosphatidyltransferase synthesizes phosphatidylglycerophosphate (PGP). Sixth, phosphatidylglycerophosphatase and protein-tyrosine phosphatase dephosphorylates PGP to form phosphatidylglycerol (PG). Last, cardiolipin synthase catalyzes the synthesis of cardiolipin by transferring a phosphatidyl group from a second CDP-diacylglycerol to PG. It requires a divalent metal cation cofactor.

Reactions and transport:
1. NADH + Dihydroxyacetone phosphate + Hydrogen Ion => NAD + Glycerol 3-phosphate; catalysed by Glycerol-3-phosphate dehydrogenase [NAD(+)], cytoplasmic (Gpd1)
2. Arachidonyl-CoA + Glycerol 3-phosphate => Coenzyme A + LPA(20:4(5Z,8Z,11Z,14Z)/0:0); catalysed by Glycerol-3-phosphate acyltransferase 1, mitochondrial (Gpam)
3. LPA(20:4(5Z,8Z,11Z,14Z)/0:0) + Arachidonyl-CoA => Coenzyme A + PA(20:4(5Z,8Z,11Z,14Z)/20:4(5Z,8Z,11Z,14Z)); catalysed by 1-acyl-sn-glycerol-3-phosphate acyltransferase epsilon (Agpat5)
4. Transport: PA(20:4(5Z,8Z,11Z,14Z)/20:4(5Z,8Z,11Z,14Z)) [Mitochondrial Outer Membrane] => PA(20:4(5Z,8Z,11Z,14Z)/20:4(5Z,8Z,11Z,14Z)) [Mitochondrial Inner Membrane]
5. Cytidine triphosphate + PA(20:4(5Z,8Z,11Z,14Z)/20:4(5Z,8Z,11Z,14Z)) => Pyrophosphate + CDP-DG(20:4(5Z,8Z,11Z,14Z)/20:4(5Z,8Z,11Z,14Z)); catalysed by Phosphatidate cytidylyltransferase 2 (Cds2); EC 2.7.7.41
6. CDP-DG(20:4(5Z,8Z,11Z,14Z)/20:4(5Z,8Z,11Z,14Z)) + Glycerol 3-phosphate => Cytidine monophosphate + PGP(20:4(5Z,8Z,11Z,14Z)/20:4(5Z,8Z,11Z,14Z)); catalysed by CDP-diacylglycerol--glycerol-3-phosphate 3-phosphatidyltransferase, mitochondrial (Pgs1); EC 2.7.8.5
7. Water + PGP(20:4(5Z,8Z,11Z,14Z)/20:4(5Z,8Z,11Z,14Z)) => Phosphate + PG(20:4(5Z,8Z,11Z,14Z)/20:4(5Z,8Z,11Z,14Z)); catalysed by Phosphatidylglycerophosphatase and protein-tyrosine phosphatase 1 (Ptpmt1)
8. PG(20:4(5Z,8Z,11Z,14Z)/20:4(5Z,8Z,11Z,14Z)) + CDP-DG(22:6(4Z,7Z,10Z,13Z,16Z,19Z)/22:5(7Z,10Z,13Z,16Z,19Z)) => Cytidine monophosphate + CL(20:4(5Z,8Z,11Z,14Z)/20:4(5Z,8Z,11Z,14Z)/22:6(4Z,7Z,10Z,13Z,16Z,19Z)/22:5(7Z,10Z,13Z,16Z,19Z)); catalysed by Cardiolipin synthase (CMP-forming) (Crls1)

Linked pathways:
Glycolysis via Dihydroxyacetone phosphate

Proteins:
Glycerol-3-phosphate acyltransferase 1, mitochondrial (Gpam, Q61586); Phosphatidylglycerophosphatase and protein-tyrosine phosphatase 1 (Ptpmt1, Q66GT5); CDP-diacylglycerol--glycerol-3-phosphate 3-phosphatidyltransferase, mitochondrial (Pgs1, Q8BHF7); Phosphatidate cytidylyltransferase 2 (Cds2, Q99L43); 1-acyl-sn-glycerol-3-phosphate acyltransferase epsilon (Agpat5, Q9D1E8); Cardiolipin synthase (CMP-forming) (Crls1, Q80ZM8); Glycerol-3-phosphate dehydrogenase [NAD(+)], cytoplasmic (Gpd1, P13707)

Metabolites:
Arachidonyl-CoA; CDP-DG(20:4(5Z,8Z,11Z,14Z)/20:4(5Z,8Z,11Z,14Z)); CDP-DG(22:6(4Z,7Z,10Z,13Z,16Z,19Z)/22:5(7Z,10Z,13Z,16Z,19Z)); CL(20:4(5Z,8Z,11Z,14Z)/20:4(5Z,8Z,11Z,14Z)/22:6(4Z,7Z,10Z,13Z,16Z,19Z)/22:5(7Z,10Z,13Z,16Z,19Z)); Coenzyme A; Cytidine monophosphate; Cytidine triphosphate; Dihydroxyacetone phosphate; Glycerol 3-phosphate; Hydrogen Ion; LPA(20:4(5Z,8Z,11Z,14Z)/0:0); NAD; NADH; PA(20:4(5Z,8Z,11Z,14Z)/20:4(5Z,8Z,11Z,14Z)); PG(20:4(5Z,8Z,11Z,14Z)/20:4(5Z,8Z,11Z,14Z)); PGP(20:4(5Z,8Z,11Z,14Z)/20:4(5Z,8Z,11Z,14Z)); Phosphate; Pyrophosphate; Water